Metabolic pathways - Python bivittatus (Burmese python) (part 8 of 14)
KEGG pathway pbi01100
Organism: Python bivittatus (Burmese python) (Eukaryotes > Animals > Reptiles > Squamata)
Projected from a reference pathway through KEGG orthologs, so not all of it need apply to this organism.

[Further reactions]
- Cholesterol <=> Cholesterol sulfate. Cholesterol + 3'-Phosphoadenylyl sulfate <=> Cholesterol sulfate + Adenosine 3',5'-bisphosphate (R08977, EC 2.8.2.2). Catalysed by alcohol sulfotransferase: 103055981, SULT2B1 (103057086), SULT2A1 (103065422).
- Cholesterol <=> 7-Dehydrocholesterol. Cholesterol + Oxygen + NADH + H+ <=> 7-Dehydrocholesterol + NAD+ + 2 H2O (R11007, EC 1.14.19.21). Catalysed by cholesterol 7-desaturase: 103066999.
- Cholesterol <=> 7-Dehydrocholesterol. Cholesterol + Oxygen + NADPH + H+ <=> 7-Dehydrocholesterol + NADP+ + 2 H2O (R11008, EC 1.14.19.21). Catalysed by cholesterol 7-desaturase: 103066999.
- 3alpha,7alpha-Dihydroxy-5beta-cholestane <=> 3alpha,7alpha,12alpha-Trihydroxy-5beta-cholestane. 3alpha,7alpha-Dihydroxy-5beta-cholestane + [Reduced NADPH---hemoprotein reductase] + Oxygen <=> 3alpha,7alpha,12alpha-Trihydroxy-5beta-cholestane + [Oxidized NADPH---hemoprotein reductase] + H2O (R07204, EC 1.14.14.139). Catalysed by sterol 12-alpha-hydroxylase: 103051222, 103065731.
- Episterol <=> 5,7,24(28)-Ergostatrienol. Episterol + 2 Ferrocytochrome b5 + Oxygen + 2 H+ <=> 5,7,24(28)-Ergostatrienol + 2 Ferricytochrome b5 + 2 H2O (R07505). Catalysed by Delta7-sterol 5-desaturase: SC5D.
- 24-Methylenecholesterol <=> 24-epi-Campesterol. 24-Methylenecholesterol + NADPH + H+ <=> 24-epi-Campesterol + NADP+ (R11096, EC 1.3.1.-). Catalysed by Delta24-sterol reductase: DHCR24.
- beta-Alanine <=> beta-Alanyl-L-lysine. ATP + L-Lysine + beta-Alanine <=> ADP + Orthophosphate + beta-Alanyl-L-lysine (R00910, EC 6.3.2.11). Catalysed by carnosine synthase: CARNS1 (103057026).
- beta-Alanine <=> Carnosine. ATP + L-Histidine + beta-Alanine <=> ADP + Orthophosphate + Carnosine (R01164, EC 6.3.2.11). Catalysed by carnosine synthase: CARNS1.
- Carnosine <=> beta-Alanyl-N(pi)-methyl-L-histidine. S-Adenosyl-L-methionine + Carnosine <=> S-Adenosyl-L-homocysteine + beta-Alanyl-N(pi)-methyl-L-histidine (R02144, EC 2.1.1.22). Catalysed by carnosine N-methyltransferase: CARNMT1 (103050393).
- beta-Alanine <=> Carnosine. Carnosine + H2O <=> beta-Alanine + L-Histidine (R01166, EC 3.4.13.18). Catalysed by cytosolic nonspecific dipeptidase: CNDP2 (103052866).
- beta-Alanine + N(pi)-Methyl-L-histidine <=> beta-Alanyl-N(pi)-methyl-L-histidine. ATP + N(pi)-Methyl-L-histidine + beta-Alanine <=> ADP + Orthophosphate + beta-Alanyl-N(pi)-methyl-L-histidine (R03286, EC 6.3.2.11). Catalysed by carnosine synthase: CARNS1.
- 3-Oxopropanoate <=> beta-Alanine. beta-Alanine + 2-Oxoglutarate <=> 3-Oxopropanoate + L-Glutamate (R00908, EC 2.6.1.19). Catalysed by 4-aminobutyrate aminotransferase / (S)-3-amino-2-methylpropionate transaminase: ABAT.
- Propanoyl-CoA <=> (S)-Methylmalonyl-CoA. (S)-Methylmalonyl-CoA <=> Propanoyl-CoA + CO2 (R00923, EC 4.1.1.-). Catalysed by ethylmalonyl-CoA/methylmalonyl-CoA decarboxylase: ECHDC1 (103055176).
- Methylmalonate <=> (R)-Methylmalonyl-CoA. Methylmalonate + CoA + ATP <=> (R)-Methylmalonyl-CoA + AMP + Diphosphate (R03383, EC 6.2.1.-). Catalysed by malonyl-CoA/methylmalonyl-CoA synthetase: ACSF3 (103058003).
- Propanoyl-CoA <=> 2-Methylacetoacetyl-CoA. Propanoyl-CoA + Acetyl-CoA <=> CoA + 2-Methylacetoacetyl-CoA (R00927, EC 2.3.1.16). Catalysed by acetyl-CoA acyltransferase 2: ACAA2; acetyl-CoA acyltransferase: HADHB; acetyl-CoA acyltransferase 1: ACAA1.
- Propanoyl-CoA <=> Enzyme N6-(S-propyldihydrolipoyl)lysine. Propanoyl-CoA + Enzyme N6-(dihydrolipoyl)lysine <=> CoA + Enzyme N6-(S-propyldihydrolipoyl)lysine (R10998, EC 2.3.1.168). Catalysed by 2-oxoisovalerate dehydrogenase E2 component (dihydrolipoyl transacylase): DBT.
- 2,5-Dichloro-4-oxohex-2-enedioate <=> 2,5-Dichloro-carboxymethylenebut-2-en-4-olide. 2,5-Dichloro-carboxymethylenebut-2-en-4-olide + H2O <=> 2,5-Dichloro-4-oxohex-2-enedioate (R06835, EC 3.1.1.45). Catalysed by carboxymethylenebutenolidase: CMBL (103050280).
- L-Glutamate <=> L-Glutamine. L-Glutamine + H2O <=> L-Glutamate + Ammonia (R00256, EC 3.5.1.2, 6.3.5.5). Catalysed by glutaminase: GLS2 (103050380), GLS (103060494); carbamoyl-phosphate synthase / aspartate carbamoyltransferase / dihydroorotase: CAD.
- 2-Oxoglutaramate <=> 2-Oxoglutarate. 2-Oxoglutaramate + H2O <=> 2-Oxoglutarate + Ammonia (R00269, EC 3.5.1.3). Catalysed by omega-amidase: NIT2 (103052115).
- L-Glutamate <=> (S)-1-Pyrroline-5-carboxylate. (S)-1-Pyrroline-5-carboxylate + NAD+ + 2 H2O <=> L-Glutamate + NADH + H+ (R00707, EC 1.2.1.88). Catalysed by 1-pyrroline-5-carboxylate dehydrogenase: ALDH4A1.
- 2-Oxoglutarate <=> L-Glutamate. L-Glutamate + NAD+ + H2O <=> 2-Oxoglutarate + Ammonia + NADH + H+ (R00243, EC 1.4.1.3). Catalysed by glutamate dehydrogenase (NAD(P)+): GLUD1, 103064736.
- Glycine + 2-Oxoglutarate <=> Glyoxylate + L-Glutamate. Glycine + H2O + Oxygen <=> Glyoxylate + Ammonia + Hydrogen peroxide (R00366, EC 1.4.3.3). Catalysed by D-amino-acid oxidase: DAO (103066152).
- Glyoxylate <=> Glycolate. Glycolate + NADP+ <=> Glyoxylate + NADPH + H+ (R00465, EC 1.1.1.79). Catalysed by glyoxylate/hydroxypyruvate reductase: GRHPR.
- Glyoxylate <=> (4R)-4-Hydroxy-2-oxoglutarate. (4R)-4-Hydroxy-2-oxoglutarate <=> Pyruvate + Glyoxylate (R00471, EC 4.1.3.16). Catalysed by 4-hydroxy-2-oxoglutarate aldolase: HOGA1 (103053263).
- (4R)-4-Hydroxy-2-oxoglutarate <=> L-erythro-4-Hydroxyglutamate. L-erythro-4-Hydroxyglutamate + 2-Oxoglutarate <=> (4R)-4-Hydroxy-2-oxoglutarate + L-Glutamate (R05052, EC 2.6.1.1). Catalysed by aspartate aminotransferase, cytoplasmic: GOT1, GOT1L1; aspartate aminotransferase, mitochondrial: GOT2.
- L-erythro-4-Hydroxyglutamate <=> L-1-Pyrroline-3-hydroxy-5-carboxylate. L-1-Pyrroline-3-hydroxy-5-carboxylate + NAD+ + 2 H2O <=> L-erythro-4-Hydroxyglutamate + NADH + H+ (R04444, EC 1.2.1.88). Catalysed by 1-pyrroline-5-carboxylate dehydrogenase: ALDH4A1.
- L-erythro-4-Hydroxyglutamate <=> L-1-Pyrroline-3-hydroxy-5-carboxylate. L-1-Pyrroline-3-hydroxy-5-carboxylate + NADP+ + 2 H2O <=> L-erythro-4-Hydroxyglutamate + NADPH + H+ (R04445, EC 1.2.1.88). Catalysed by 1-pyrroline-5-carboxylate dehydrogenase: ALDH4A1.
- L-erythro-4-Hydroxyglutamate <=> L-4-Hydroxyglutamate semialdehyde. L-erythro-4-Hydroxyglutamate + NADH + H+ <=> L-4-Hydroxyglutamate semialdehyde + NAD+ + H2O (R05051, EC 1.2.1.88). Catalysed by 1-pyrroline-5-carboxylate dehydrogenase: ALDH4A1.
- L-Serine + Glyoxylate <=> Glycine + Hydroxypyruvate. L-Serine + Pyruvate <=> Hydroxypyruvate + L-Alanine (R00585, EC 2.6.1.51). Catalysed by alanine-glyoxylate transaminase / serine-glyoxylate transaminase / serine-pyruvate transaminase: AGXT.
- Pyridoxine <=> Pyridoxine phosphate. ATP + Pyridoxine <=> ADP + Pyridoxine phosphate (R01909, EC 2.7.1.35). Catalysed by pyridoxine kinase: PDXK (103048993).
- Pyridoxine <=> Pyridoxine phosphate. Pyridoxine + Orthophosphate <=> Pyridoxine phosphate + H2O (R01911, EC 3.1.3.74). Catalysed by pyridoxal phosphate phosphatase PHOSPHO2: PHOSPHO2 (103059635).
- Hydroxypyruvate <=> 2-Hydroxy-3-oxopropanoate (R01394, EC 5.3.1.22). Catalysed by hydroxypyruvate isomerase: HYI (103054902).
- Glycine <=> L-2-Amino-3-oxobutanoic acid. Acetyl-CoA + Glycine <=> CoA + L-2-Amino-3-oxobutanoic acid (R00371, EC 2.3.1.29). Catalysed by glycine C-acetyltransferase: GCAT (103051206).
- L-Threonine <=> L-2-Amino-3-oxobutanoic acid. L-Threonine + NAD+ <=> L-2-Amino-3-oxobutanoic acid + NADH + H+ (R01465, EC 1.1.1.103). Catalysed by threonine 3-dehydrogenase: 103064779.
- L-Aspartate <=> N-Acetyl-L-aspartate. Acetyl-CoA + L-Aspartate <=> CoA + N-Acetyl-L-aspartate (R00487, EC 2.3.1.17). Catalysed by aspartate N-acetyltransferase: ASPNAT (103061437).
- L-Aspartate <=> N-Acetyl-L-aspartate. N-Acetyl-L-aspartate + H2O <=> Acetate + L-Aspartate (R00488, EC 3.5.1.15). Catalysed by aspartoacylase: ASPA (103064073).
- D-Aspartate <=> Oxaloacetate. D-Aspartate + H2O + Oxygen <=> Oxaloacetate + Ammonia + Hydrogen peroxide (R00359, EC 1.4.3.1). Catalysed by D-aspartate oxidase: DDO (103067246).
- Acetate <=> Acetyl-CoA. Acetyl-CoA + H2O <=> CoA + Acetate (R00227, EC 3.1.2.1). Catalysed by acetyl-CoA hydrolase: ACOT12 (103061492).
- Acetate <=> Acetyl adenylate. ATP + Acetate <=> Diphosphate + Acetyl adenylate (R00316, EC 6.2.1.1). Catalysed by acetyl-CoA synthetase: ACSS2, 103052928, ACSS1.
- Acetyl adenylate <=> Acetyl-CoA. Acetyl adenylate + CoA <=> AMP + Acetyl-CoA (R00236, EC 6.2.1.1). Catalysed by acetyl-CoA synthetase: ACSS2, 103052928, ACSS1.
- Acetaldehyde <=> Acetate. Acetaldehyde + NAD+ + H2O <=> Acetate + NADH + H+ (R00710, EC 1.2.1.3). Catalysed by aldehyde dehydrogenase (NAD+): ALDH2, ALDH16A1, ALDH3A2; aldehyde dehydrogenase family 9 member A1: ALDH9A1; aldehyde dehydrogenase family 7 member A1: ALDH7A1.
- Acetaldehyde <=> Acetate. Acetaldehyde + NADP+ + H2O <=> Acetate + NADPH + H+ (R00711, EC 1.2.1.5). Catalysed by aldehyde dehydrogenase (NAD(P)+): 103048818, ALDH3B1, 103059634, 103063313.
- Pyruvate <=> (R)-Lactate. (R)-Lactate + 2 Ferricytochrome c <=> Pyruvate + 2 Ferrocytochrome c + 2 H+ (R00197, EC 1.1.2.4). Catalysed by D-lactate dehydrogenase (cytochrome): LDHD (103053769).
- Acetyl phosphate <=> Acetate. Acetyl phosphate + H2O <=> Acetate + Orthophosphate (R00317, EC 3.6.1.7). Catalysed by acylphosphatase: 103054974, ACYP2 (103067223), ACYP1 (103068145).
- Pyruvate <=> Acetyl-CoA. Pyruvate + CoA + NAD+ <=> Acetyl-CoA + CO2 + NADH + H+ (R00209, EC 1.2.1.104). Catalysed by pyruvate dehydrogenase E1 component subunit alpha: PDHA1 (103062235); pyruvate dehydrogenase E1 component subunit beta: PDHB (103061896); dihydrolipoyl dehydrogenase: DLD; pyruvate dehydrogenase E2 component (dihydrolipoyllysine-residue acetyltransferase): DLAT (103052654).
- Pyruvate <=> (S)-Lactate. (S)-Lactate + NAD+ <=> Pyruvate + NADH + H+ (R00703, EC 1.1.1.27). Catalysed by L-lactate dehydrogenase: LDHB (103056949), LDHA (103059439).
- Pyruvate <=> L-Cysteine. L-Cysteine + H2O <=> Hydrogen sulfide + Pyruvate + Ammonia (R00782, EC 4.4.1.1, 4.4.1.13). Catalysed by kynurenine---oxoglutarate transaminase / cysteine-S-conjugate beta-lyase / glutamine---phenylpyruvate transaminase: KYAT3, KYAT1; cystathionine gamma-lyase: CTH.
- L-Cystine <=> Thiocysteine. L-Cystine + H2O <=> Pyruvate + Ammonia + Thiocysteine (R02408, EC 4.4.1.1, 4.4.1.13). Catalysed by kynurenine---oxoglutarate transaminase / cysteine-S-conjugate beta-lyase / glutamine---phenylpyruvate transaminase: KYAT3, KYAT1; cystathionine gamma-lyase: CTH.
- L-Cysteate <=> 3-Sulfopyruvate. L-Cysteate + 2-Oxoglutarate <=> 3-Sulfopyruvate + L-Glutamate (R02433, EC 2.6.1.1). Catalysed by aspartate aminotransferase, cytoplasmic: GOT1, GOT1L1; aspartate aminotransferase, mitochondrial: GOT2.
- Pyruvate <=> Mercaptopyruvate. Mercaptopyruvate + Thioredoxin <=> Hydrogen sulfide + Pyruvate + Thioredoxin disulfide (R03105, EC 2.8.1.2). Catalysed by thiosulfate/3-mercaptopyruvate sulfurtransferase: MPST (103058666), TST (103058907).
- Mercaptopyruvate <=> L-Cysteine. L-Cysteine + 2-Oxoglutarate <=> Mercaptopyruvate + L-Glutamate (R00895, EC 2.6.1.3). Catalysed by cysteine transaminase: CISD1 (103050257).
- 3-Sulfinylpyruvate <=> 3-Sulfino-L-alanine. 3-Sulfino-L-alanine + 2-Oxoglutarate <=> 3-Sulfinylpyruvate + L-Glutamate (R02619, EC 2.6.1.1). Catalysed by aspartate aminotransferase, cytoplasmic: GOT1, GOT1L1; aspartate aminotransferase, mitochondrial: GOT2.
- 3-Sulfino-L-alanine <=> L-Cysteine. L-Cysteine + Oxygen <=> 3-Sulfino-L-alanine (R00893, EC 1.13.11.20). Catalysed by cysteine dioxygenase: 103056518, CDO1 (103061779).
- L-Cysteine + [Enzyme]-cysteine <=> [Enzyme]-S-sulfanylcysteine. [Enzyme]-cysteine + L-Cysteine <=> [Enzyme]-S-sulfanylcysteine + L-Alanine (R07460, EC 2.8.1.7). Catalysed by cysteine desulfurase: NFS1 (103066871).
- 3-Sulfino-L-alanine <=> Hypotaurine. 3-Sulfino-L-alanine <=> Hypotaurine + CO2 (R02466, EC 4.1.1.15, 4.1.1.29). Catalysed by glutamate decarboxylase: GAD1, 103053958, GAD2; sulfinoalanine decarboxylase / aspartate 1-decarboxylase: GADL1, CSAD.
- Taurine <=> L-Cysteate. L-Cysteate <=> Taurine + CO2 (R01682, EC 4.1.1.15, 4.1.1.29). Catalysed by glutamate decarboxylase: GAD1, 103053958, GAD2; sulfinoalanine decarboxylase / aspartate 1-decarboxylase: GADL1, CSAD.
- Hypotaurine <=> Taurine. Hypotaurine + NADPH + H+ + Oxygen <=> Taurine + NADP+ + H2O (R12959, EC 1.8.1.-). Catalysed by dimethylaniline monooxygenase (N-oxide forming) / hypotaurine monooxygenase: FMO2 (103050259), 103050505, 103057081, 103059795, 103066483, FMO3 (103068121).
- Mercaptopyruvate <=> L-Cysteine. L-Cysteine + 2-Oxoglutarate <=> Mercaptopyruvate + Glutamate (R00896, EC 2.6.1.1). Catalysed by aspartate aminotransferase, cytoplasmic: GOT1, GOT1L1; aspartate aminotransferase, mitochondrial: GOT2.
- Phosphoenolpyruvate <=> Pyruvate. Nucleoside triphosphate + Pyruvate <=> NDP + Phosphoenolpyruvate (R02320, EC 2.7.1.40). Catalysed by pyruvate kinase: PKM; pyruvate kinase isozymes R/L: PKLR.
- Oxaloacetate <=> L-Aspartate. L-Aspartate + H2O + Oxygen <=> Oxaloacetate + Ammonia + Hydrogen peroxide (R00357, EC 1.4.3.2). Catalysed by L-amino-acid oxidase: 103050915, 103053826, 103058185.
- 2-Oxoglutarate <=> Succinyl-CoA. 2-Oxoglutarate + CoA + NAD+ <=> Succinyl-CoA + CO2 + NADH + H+ (R08549, EC 1.2.1.105). Catalysed by 2-oxoglutarate dehydrogenase E1 component: OGDHL, OGDH; dihydrolipoyl dehydrogenase: DLD; 2-oxoglutarate dehydrogenase E2 component (dihydrolipoamide succinyltransferase): DLST.
- D-Glutamate <=> D-Glutamine. D-Glutamine + H2O <=> D-Glutamate + Ammonia (R01579, EC 3.5.1.2). Catalysed by glutaminase: GLS2, GLS.
- D-Glutamate <=> 5-Oxo-D-proline. D-Glutamate <=> 5-Oxo-D-proline + H2O (R01583, EC 4.2.1.48). Catalysed by D-glutamate cyclase: DGLUCY (103063698).
- trans,trans-Farnesyl diphosphate <=> Squalene. 2 trans,trans-Farnesyl diphosphate + NADPH + H+ <=> Squalene + 2 Diphosphate + NADP+ (R06223, EC 2.5.1.21). Catalysed by farnesyl-diphosphate farnesyltransferase: FDFT1.
- Lanosterol <=> 4,4-Dimethyl-5alpha-cholesta-8,14,24-trien-3beta-ol. Lanosterol + 6 Reduced ferredoxin + 6 H+ + 3 Oxygen <=> 4,4-Dimethyl-5alpha-cholesta-8,14,24-trien-3beta-ol + Formate + 6 Oxidized ferredoxin + 4 H2O (R12323, EC 1.14.15.36). Catalysed by sterol 14alpha-demethylase: CYP51A1.
- Zymosterol <=> 5alpha-Cholesta-7,24-dien-3beta-ol (R04804, EC 5.3.3.5). Catalysed by cholestenol Delta-isomerase: EBP.
- Desmosterol <=> Cholesterol. Cholesterol + NADP+ <=> Desmosterol + H+ + NADPH (R01457, EC 1.3.1.72). Catalysed by Delta24-sterol reductase: DHCR24.
- 7-Dehydrodesmosterol <=> 7-Dehydrocholesterol. 7-Dehydrodesmosterol + NADPH + H+ <=> 7-Dehydrocholesterol + NADP+ (R07507, EC 1.3.1.72). Catalysed by Delta24-sterol reductase: DHCR24.
- Lathosterol <=> 5alpha-Cholesta-7,24-dien-3beta-ol. Lathosterol + NADP+ <=> 5alpha-Cholesta-7,24-dien-3beta-ol + NADPH + H+ (R05703, EC 1.3.1.72). Catalysed by Delta24-sterol reductase: DHCR24.
- 2-Methylpropanoyl-CoA <=> 2-Methylprop-2-enoyl-CoA. 2-Methylpropanoyl-CoA + Acceptor <=> 2-Methylprop-2-enoyl-CoA + Reduced acceptor (R02661, EC 1.3.8.1, 1.3.8.5, 1.3.8.7, 1.3.99.-). Catalysed by butyryl-CoA dehydrogenase: ACADS; acyl-CoA dehydrogenase: ACADM; short-chain 2-methylacyl-CoA dehydrogenase: ACADSB; isobutyryl-CoA dehydrogenase: ACAD8 (103063023).
- 2-Methylprop-2-enoyl-CoA <=> (S)-3-Hydroxyisobutyryl-CoA. 2-Methylprop-2-enoyl-CoA + H2O <=> (S)-3-Hydroxyisobutyryl-CoA (R04224, EC 4.2.1.17). Catalysed by enoyl-CoA hydratase: ECHS1; enoyl-CoA hydratase / 3-hydroxyacyl-CoA dehydrogenase / 3,2-trans-enoyl-CoA isomerase: EHHADH; enoyl-CoA hydratase / long-chain 3-hydroxyacyl-CoA dehydrogenase: HADHA.
- (S)-3-Hydroxyisobutyryl-CoA <=> (S)-3-Hydroxyisobutyrate. (S)-3-Hydroxyisobutyryl-CoA + H2O <=> CoA + (S)-3-Hydroxyisobutyrate (R05064, EC 3.1.2.4). Catalysed by 3-hydroxyisobutyryl-CoA hydrolase: HIBCH.
- (S)-3-Hydroxyisobutyrate <=> (S)-Methylmalonate semialdehyde. (S)-3-Hydroxyisobutyrate + NAD+ <=> (S)-Methylmalonate semialdehyde + NADH + H+ (R05066, EC 1.1.1.31). Catalysed by 3-hydroxyisobutyrate dehydrogenase: HIBADH (103058970), 103063101.
- (S)-Methylmalonate semialdehyde <=> Propanoyl-CoA. (S)-Methylmalonate semialdehyde + CoA + NAD+ <=> Propanoyl-CoA + CO2 + NADH + H+ (R00935, EC 1.2.1.27). Catalysed by malonate-semialdehyde dehydrogenase (acetylating) / methylmalonate-semialdehyde dehydrogenase: ALDH6A1.
- (S)-Methylmalonate semialdehyde <=> Methylmalonate. (S)-Methylmalonate semialdehyde + NAD+ + H2O <=> Methylmalonate + NADH + H+ (R03869, EC 1.2.1.3). Catalysed by aldehyde dehydrogenase (NAD+): ALDH2, ALDH16A1, ALDH3A2; aldehyde dehydrogenase family 9 member A1: ALDH9A1; aldehyde dehydrogenase family 7 member A1: ALDH7A1.
- (S)-Methylmalonate semialdehyde <=> Methylmalonate. Methylmalonate + Hydrogen peroxide <=> (S)-Methylmalonate semialdehyde + Oxygen + H2O (R03871, EC 1.2.3.1). Catalysed by aldehyde oxidase: AOX1.
- (S)-Methylmalonate semialdehyde <=> L-3-Aminoisobutanoate. L-3-Aminoisobutanoate + 2-Oxoglutarate <=> (S)-Methylmalonate semialdehyde + L-Glutamate (R04188, EC 2.6.1.22). Catalysed by 4-aminobutyrate aminotransferase / (S)-3-amino-2-methylpropionate transaminase: ABAT.
- 2-Methylpropanoyl-CoA <=> [Dihydrolipoyllysine-residue (2-methylpropanoyl)transferase] S-(2-methylpropanoyl)dihydrolipoyllysine. 2-Methylpropanoyl-CoA + Enzyme N6-(dihydrolipoyl)lysine <=> CoA + [Dihydrolipoyllysine-residue (2-methylpropanoyl)transferase] S-(2-methylpropanoyl)dihydrolipoyllysine (R02662, EC 2.3.1.168). Catalysed by 2-oxoisovalerate dehydrogenase E2 component (dihydrolipoyl transacylase): DBT.
- (9Z,12Z,15Z)-Octadecatrienoic acid <=> Phosphatidylcholine. Phosphatidylcholine + H2O <=> 1-Acyl-sn-glycero-3-phosphocholine + (9Z,12Z,15Z)-Octadecatrienoic acid (R07859, EC 3.1.1.4). Catalysed by secretory phospholipase A2: 103049233, PLA2G3 (103055003), PLA2G12A (103055154), 103057257, 103057730, PROCA1 (103057841), PLA2G1B (103062091), 103062442, PLA2G12B (103062927), 103063137, 112541572; phospholipase B1, membrane-associated: PLB1 (103051286); cytosolic phospholipase A2: 103051992, 103052333, 103052468, 103059779, 103061859, PLA2G4A (103063284), 103065340, 103065591, PLA2G4F (103065726), 103066713, 103066807, 103067613; HRAS-like suppressor 3: 103050635, 103056998, 103057232.
- Phosphatidylcholine <=> Phosphatidate. Phosphatidylcholine + H2O <=> Phosphatidate + Choline (R01310, EC 3.1.4.4). Catalysed by phospholipase D1/2: PLD2 (103048104), PLD1 (103062756); phospholipase D3/4: PLD3 (103052994), PLD4 (103061495), 103067734.
- Phosphatidylcholine <=> Phosphatidylserine. Phosphatidylcholine + L-Serine <=> Phosphatidylserine + Choline (R07377). Catalysed by phosphatidylserine synthase 1: PTDSS1 (103068245).
- (9Z,12Z,15Z)-Octadecatrienoic acid <=> Phosphatidylcholine. Phosphatidylcholine + H2O <=> 2-Acyl-sn-glycero-3-phosphocholine + (9Z,12Z,15Z)-Octadecatrienoic acid (R07860, EC 3.1.1.32). Catalysed by HRAS-like suppressor 3: 103050635, 103056998, 103057232.
- Phenylpyruvate <=> 2-Hydroxyphenylacetate. Phenylpyruvate + Oxygen <=> 2-Hydroxyphenylacetate + CO2 (R01372, EC 1.13.11.27). Catalysed by 4-hydroxyphenylpyruvate dioxygenase: HPD.
- L-Phenylalanine <=> Phenylpyruvate. L-Phenylalanine + H2O + Oxygen <=> Phenylpyruvate + Ammonia + Hydrogen peroxide (R00689, EC 1.4.3.2). Catalysed by L-amino-acid oxidase: 103050915, 103053826, 103058185.
- Phenylacetic acid <=> Phenylacetaldehyde. Phenylacetaldehyde + NAD+ + H2O <=> Phenylacetic acid + NADH + H+ (R02536, EC 1.2.1.5). Catalysed by aldehyde dehydrogenase (NAD(P)+): 103048818, ALDH3B1, 103059634, 103063313.
- Phenylacetic acid <=> Phenylacetaldehyde. Phenylacetaldehyde + NADP+ + H2O <=> Phenylacetic acid + NADPH + H+ (R02537, EC 1.2.1.5). Catalysed by aldehyde dehydrogenase (NAD(P)+): 103048818, ALDH3B1, 103059634, 103063313.
- 3-Fumarylpyruvate <=> Fumarate + Pyruvate. 3-Fumarylpyruvate + H2O <=> Fumarate + Pyruvate (R01085, EC 3.7.1.5). Catalysed by acylpyruvate hydrolase: FAHD1 (103060707).
- Gentisate aldehyde <=> 2,5-Dihydroxybenzoate. 2,5-Dihydroxybenzoate + Hydrogen peroxide <=> Gentisate aldehyde + Oxygen + H2O (R02657, EC 1.2.3.1). Catalysed by aldehyde oxidase: AOX1.
- L-Phenylalanine <=> Phenethylamine. L-Phenylalanine <=> Phenethylamine + CO2 (R00699, EC 4.1.1.28). Catalysed by aromatic-L-amino-acid/L-tryptophan decarboxylase: DDC.
- L-Phenylalanine <=> L-Tyrosine. Tetrahydrobiopterin + L-Phenylalanine + Oxygen <=> Dihydrobiopterin + L-Tyrosine + H2O (R01795, EC 1.14.16.1). Catalysed by phenylalanine-4-hydroxylase: PAH (103048910).
- L-Tyrosine + 3,4-Dihydroxy-L-phenylalanine <=> Dopaquinone. 3,4-Dihydroxy-L-phenylalanine + L-Tyrosine + Oxygen <=> Dopaquinone + 3,4-Dihydroxy-L-phenylalanine + H2O (R02078, EC 1.14.18.1). Catalysed by tyrosinase: TYR.
- 4-Hydroxyphenylacetaldehyde <=> 4-Hydroxyphenylacetate. 4-Hydroxyphenylacetaldehyde + NAD+ + H2O <=> 4-Hydroxyphenylacetate + NADH + H+ (R02695, EC 1.2.1.5). Catalysed by aldehyde dehydrogenase (NAD(P)+): 103048818, ALDH3B1, 103059634, 103063313.
- 4-Hydroxyphenylacetaldehyde <=> 4-Hydroxyphenylacetate. 4-Hydroxyphenylacetaldehyde + NADP+ + H2O <=> 4-Hydroxyphenylacetate + NADPH + H+ (R02697, EC 1.2.1.5). Catalysed by aldehyde dehydrogenase (NAD(P)+): 103048818, ALDH3B1, 103059634, 103063313.
- Mandelonitrile <=> Prunasin. Prunasin + H2O <=> Mandelonitrile + D-Glucose (R02558, EC 3.2.1.21). Catalysed by beta-glucosidase: 103053807; beta-glucosidase: 103049026.
- Prunasin <=> Amygdalin. Prunasin + D-Glucose <=> Amygdalin + H2O (R02985, EC 3.2.1.21). Catalysed by beta-glucosidase: 103053807; beta-glucosidase: 103049026.
- Quercetin <=> Isoquercitrin. Isoquercitrin + H2O <=> Quercetin + beta-D-Glucose (R13065, EC 3.2.1.21). Catalysed by beta-glucosidase: 103053807; beta-glucosidase: 103049026.
- 4-Coumaryl alcohol <=> p-Hydroxyphenyl lignin (R04007, EC 1.11.1.7). Catalysed by peroxiredoxin 6: PRDX6 (103060278).
- Coniferyl alcohol <=> Guaiacyl lignin (R02596, EC 1.11.1.7). Catalysed by peroxiredoxin 6: PRDX6.
- Sinapyl alcohol <=> Syringyl lignin (R03919, EC 1.11.1.7). Catalysed by peroxiredoxin 6: PRDX6.
- cis-Aconitate <=> Itaconate. cis-Aconitate <=> Itaconate + CO2 (R02243, EC 4.1.1.6). Catalysed by aconitate decarboxylase: 103049799.
- Citrate <=> beta-Citryl-L-glutamate. ATP + Citrate + L-Glutamate <=> ADP + Orthophosphate + beta-Citryl-L-glutamate (R10677, EC 6.3.1.17). Catalysed by beta-citrylglutamate/N-acetylaspartylglutamate synthase: RIMKLB (103055545).
- 3-Phospho-D-glyceroyl phosphate <=> 2,3-Bisphospho-D-glycerate (R01662, EC 5.4.2.4). Catalysed by bisphosphoglycerate/phosphoglycerate mutase: BPGM.
- 2,3-Bisphospho-D-glycerate <=> 3-Phospho-D-glycerate. 2,3-Bisphospho-D-glycerate + Protein histidine <=> 3-Phospho-D-glycerate + Protein N(tau)-phospho-L-histidine (R01516, EC 5.4.2.11). Catalysed by bisphosphoglycerate/phosphoglycerate mutase: BPGM.
- 2,3-Bisphospho-D-glycerate <=> 2-Phospho-D-glycerate. 2,3-Bisphospho-D-glycerate + H2O <=> 2-Phospho-D-glycerate + Orthophosphate (R09532, EC 3.1.3.80). Catalysed by multiple inositol-polyphosphate phosphatase / 2,3-bisphosphoglycerate 3-phosphatase: MINPP1 (103064022).
- GTP <=> GMP. GTP + H2O <=> GMP + Diphosphate (R00426, EC 3.6.1.9). Catalysed by ectonucleotide pyrophosphatase/phosphodiesterase family member 1/3: ENPP1, ENPP3.
- GMP <=> GDP. GDP + H2O <=> GMP + Orthophosphate (R00328, EC 3.6.1.5, 3.6.1.6). Catalysed by apyrase: ENTPD3, ENTPD1, ENTPD8; ectonucleoside triphosphate diphosphohydrolase 5/6: ENTPD6 (103048410), ENTPD5 (103054355); soluble calcium-activated nucleotidase 1: CANT1 (103051878); ectonucleoside triphosphate diphosphohydrolase 4: ENTPD4 (103056945).
- GDP <=> GTP. GTP + H2O <=> GDP + Orthophosphate (R00335, EC 3.6.1.5). Catalysed by apyrase: ENTPD3, ENTPD1, ENTPD8.
- Guanosine 3'-diphosphate 5'-triphosphate <=> Guanosine 3',5'-bis(diphosphate). Guanosine 3'-diphosphate 5'-triphosphate + H2O <=> Guanosine 3',5'-bis(diphosphate) + Orthophosphate (R03409, EC 3.6.1.11). Catalysed by exopolyphosphatase: PRUNE1 (103056105).
- GDP <=> GTP. GTP + Pyruvate <=> GDP + Phosphoenolpyruvate (R00430, EC 2.7.1.40). Catalysed by pyruvate kinase: PKM; pyruvate kinase isozymes R/L: PKLR.
- GTP <=> 3',5'-Cyclic GMP. GTP <=> 3',5'-Cyclic GMP + Diphosphate (R00434, EC 4.6.1.1, 4.6.1.2). Catalysed by adenylate cyclase 1: ADCY1 (103068192); adenylate cyclase 2: ADCY2 (103050340); adenylate cyclase 4: ADCY4 (103055695); adenylate cyclase 5: ADCY5 (103060584); adenylate cyclase 6: ADCY6 (103050190); adenylate cyclase 7: ADCY7 (103060035); adenylate cyclase 8: ADCY8 (103049018); adenylate cyclase 9: ADCY9 (103051661); guanylate cyclase soluble subunit alpha: GUCY1A2 (103052921), GUCY1A1 (103063344); guanylate cyclase soluble subunit beta: 103057412, 103063696, GUCY1B1 (103063891); heat-stable enterotoxin receptor: GUCY2C (103067773); guanylate cyclase 2D/E: GUCY2D (103064925); guanylate cyclase 2F: 103062751; atrial natriuretic peptide receptor 2: NPR2 (103052637), 103054566; guanylate cyclase 2G: 103060465.
- 3',5'-Cyclic GMP <=> GMP. 3',5'-Cyclic GMP + H2O <=> GMP (R01234, EC 3.1.4.17, 3.1.4.35). Catalysed by cGMP-inhibited 3',5'-cyclic phosphodiesterase B: PDE3B (103054757); dual 3',5'-cyclic-AMP and -GMP phosphodiesterase 11: PDE11A (103049155); calcium/calmodulin-dependent 3',5'-cyclic nucleotide phosphodiesterase: PDE1C (103050074), PDE1B (103057117), PDE1A (103065460), 103066668; rod cGMP-specific 3',5'-cyclic phosphodiesterase subunit beta: PDE6B (103060629); cone cGMP-specific 3',5'-cyclic phosphodiesterase subunit alpha': PDE6C (103060301); retinal rod rhodopsin-sensitive cGMP 3',5'-cyclic phosphodiesterase subunit delta: PDE6D (103054690); retinal rod rhodopsin-sensitive cGMP 3',5'-cyclic phosphodiesterase subunit gamma: PDE6G (103061069); retinal cone rhodopsin-sensitive cGMP 3',5'-cyclic phosphodiesterase subunit gamma: PDE6H (103057564); high affinity cGMP-specific 3',5'-cyclic phosphodiesterase 9: PDE9A (103067331); cGMP-specific 3',5'-cyclic phosphodiesterase: PDE5A (103052911); cGMP-dependent 3',5'-cyclic phosphodiesterase: PDE2A (103061767); cAMP and cAMP-inhibited cGMP 3',5'-cyclic phosphodiesterase 10: PDE10A (103066530); cGMP-inhibited 3',5'-cyclic phosphodiesterase A: PDE3A (103062355).
- Guanine <=> GMP. GMP + Diphosphate <=> Guanine + 5-Phospho-alpha-D-ribose 1-diphosphate (R01229, EC 2.4.2.8). Catalysed by hypoxanthine phosphoribosyltransferase: HPRT1 (103066159).
- Xanthine <=> Xanthosine 5'-phosphate. Xanthosine 5'-phosphate + Diphosphate <=> Xanthine + 5-Phospho-alpha-D-ribose 1-diphosphate (R02142, EC 2.4.2.8). Catalysed by hypoxanthine phosphoribosyltransferase: HPRT1.
- Xanthosine 5'-phosphate <=> Xanthosine. Xanthosine 5'-phosphate + H2O <=> Xanthosine + Orthophosphate (R02719, EC 3.1.3.5). Catalysed by 5'-nucleotidase: NT5C1A, NT5M, NT5C2, NT5C1B, NT5C; 5'-nucleotidase: NT5E.
- Xanthosine <=> Xanthine. Xanthosine + Orthophosphate <=> Xanthine + alpha-D-Ribose 1-phosphate (R02297, EC 2.4.2.1). Catalysed by purine-nucleoside phosphorylase: PNP.
- 1,7-Dimethylxanthine <=> 5-Acetylamino-6-formylamino-3-methyluracil (R07940, EC 2.3.1.5). Catalysed by arylamine N-acetyltransferase: 103059580.
- 1,7-Dimethylxanthine <=> 1,7-Dimethyluric acid. 1,7-Dimethylxanthine + Oxygen + H2O <=> 1,7-Dimethyluric acid + Hydrogen peroxide (R07977, EC 1.17.3.2). Catalysed by xanthine dehydrogenase/oxidase: XDH.
- dGTP <=> dGMP. dGTP + H2O <=> dGMP + Diphosphate (R01855, EC 3.6.1.-). Catalysed by XTP/dITP diphosphohydrolase: ITPA (103067250).
- Deoxyguanosine <=> dGMP. ATP + Deoxyguanosine <=> ADP + dGMP (R01967, EC 2.7.1.113). Catalysed by deoxycitidine/deoxyadenosine/deoxyguanosine kinase: DCK (103059568); deoxyguanosine kinase: DGUOK (103066456).
- Deoxyguanosine <=> dGMP. dGMP + H2O <=> Deoxyguanosine + Orthophosphate (R01968, EC 3.1.3.5, 3.1.3.89). Catalysed by 5'-nucleotidase: NT5C1A, NT5M, NT5C2, NT5C1B, NT5C; 5'-deoxynucleotidase: HDDC2 (103060907); 5'-nucleotidase: NT5E.
